Pathway: Carbon fixation pathways in prokaryotes - Bradyrhizobium sp. NDS-1
KEGG pathway bran00720
Organism: Bradyrhizobium sp. NDS-1 (Prokaryotes > Bacteria > Alphaproteobacteria > Bradyrhizobium)
Genes are placed on KEGG's reference pathway by orthology. The organism may not use every step.
Only part of this genome's gene assignments is listed here.
Class: Metabolism > Energy metabolism

Reactions
* Acetyl-CoA => Malonyl-CoA. ATP + Acetyl-CoA + HCO3- <=> ADP + Orthophosphate + Malonyl-CoA (R00742, EC 6.4.1.2). Catalysed by acetyl-CoA carboxylase carboxyl transferase subunit beta: accD (RX330_00405).
* Succinate <=> Fumarate. Quinone + Succinate <=> Hydroquinone + Fumarate (R02164, EC 1.3.5.1). Catalysed by succinate dehydrogenase flavoprotein subunit: sdhA (RX330_01600); succinate dehydrogenase membrane anchor subunit: sdhD (RX330_01605).
* Fumarate <=> (S)-Malate. (S)-Malate <=> Fumarate + H2O (R01082, EC 4.2.1.2). Catalysed by fumarate hydratase, class I: RX330_13955; fumarate hydratase, class II: fumC (RX330_07510).
* Pyruvate => Phosphoenolpyruvate. ATP + Pyruvate + Orthophosphate <=> AMP + Phosphoenolpyruvate + Diphosphate (R00206, EC 2.7.9.1). Catalysed by pyruvate, orthophosphate dikinase: ppdK (RX330_09610).
* Phosphoenolpyruvate => Oxaloacetate. Orthophosphate + Oxaloacetate <=> H2O + Phosphoenolpyruvate + CO2 (R00345, EC 4.1.1.31). Catalysed by phosphoenolpyruvate carboxylase: ppc (RX330_26525).
* Oxaloacetate => (S)-Malate. (S)-Malate + NAD+ <=> Oxaloacetate + NADH + H+ (R00342, EC 1.1.1.37). Catalysed by malate dehydrogenase: mdh (RX330_01895).
* Succinate => Succinyl-CoA. ATP + Succinate + CoA <=> ADP + Orthophosphate + Succinyl-CoA (R00405, EC 6.2.1.5). Catalysed by succinyl-CoA synthetase alpha subunit: sucD (RX330_01910); succinyl-CoA synthetase beta subunit: sucC (RX330_01900).
* 10-Formyltetrahydrofolate => 5,10-Methenyltetrahydrofolate. 5,10-Methenyltetrahydrofolate + H2O <=> 10-Formyltetrahydrofolate + H+ (R01655, EC 3.5.4.9). Catalysed by methylenetetrahydrofolate dehydrogenase (NADP+) / methenyltetrahydrofolate cyclohydrolase: folD (RX330_01425).
* 5,10-Methenyltetrahydrofolate => 5,10-Methylenetetrahydrofolate. 5,10-Methylenetetrahydrofolate + NADP+ <=> 5,10-Methenyltetrahydrofolate + NADPH (R01220, EC 1.5.1.5). Catalysed by methylenetetrahydrofolate dehydrogenase (NADP+) / methenyltetrahydrofolate cyclohydrolase: folD.
* 5,10-Methylenetetrahydrofolate => 5-Methyltetrahydrofolate. 5-Methyltetrahydrofolate + NAD+ <=> 5,10-Methylenetetrahydrofolate + NADH + H+ (R07168, EC 1.5.1.54). Catalysed by methylenetetrahydrofolate reductase (NADH): metF (RX330_32420).
* Acetyl-CoA <=> Acetyl phosphate. Acetyl-CoA + Orthophosphate <=> CoA + Acetyl phosphate (R00230, EC 2.3.1.8). Catalysed by phosphate acetyltransferase: RX330_28205.

Modules complete in this genome
* Phosphate acetyltransferase-acetate kinase pathway, acetyl-CoA => acetate (M00579)
